KBase model GCF_000007385.1: Fatty Acid Degradation
Organism: Xanthomonas oryzae pv. oryzae KACC 10331
5 reactions and 10 genes.
The model file names no subsystems; reactions are grouped by the subsystem or pathway that their identifiers have in BiGG, VMH, KEGG or MetaCyc, so a group may be only a fragment of its pathway.

reaction | equation | compartment | EC | gene rule | PMID
(S)-3-Hydroxybutanoyl-CoA:NAD+ oxidoreductase | NAD + (S)-3-Hydroxybutyryl-CoA <-> NADH + H+ + Acetoacetyl-CoA | cytosol | 1.1.1.211, 1.1.1.35 | XOO_RS12465 and XOO_RS09030 and XOO_RS09050 | -
Acetyl-CoA:acetyl-CoA C-acetyltransferase | 2 Acetyl-CoA <-> CoA + Acetoacetyl-CoA | cytosol | 2.3.1.9 | (XOO_RS09215 and XOO_RS12470 and XOO_RS20210) or (XOO_RS09215 and XOO_RS02310 and XOO_RS12470 and XOO_RS20210) | -
(S)-3-Hydroxybutanoyl-CoA 3-epimerase | (S)-3-Hydroxybutyryl-CoA <-> (R)-3-Hydroxybutanoyl-CoA | cytosol | 5.1.2.3 | XOO_RS09050 | -
(S)-3-Hydroxybutanoyl-CoA hydro-lyase | (S)-3-Hydroxybutyryl-CoA <-> H2O + Crotonyl-CoA | cytosol | 4.2.1.-, 4.2.1.17, 4.2.1.55 | XOO_RS07845 and XOO_RS18455 and XOO_RS12465 and XOO_RS09050 | -
Butanoyl-CoA:oxygen 2-oxidoreductase | Crotonyl-CoA + FADH2 -> FAD + H+ + Butyryl-CoA | cytosol | 1.3.3.6, 1.3.8.1, 1.3.99.- | XOO_RS21640 | -